Phenylalanine, tyrosine and tryptophan biosynthesis in an organism or community that the file does not name
Subsystem of SRR9220025.asm1 (Gibbons-Lab/2021_microbiome_course_data), a genome-scale metabolic model of an organism or community that the file does not name. It holds 4 reactions and 2 genes.
The model file names no subsystems; reactions are grouped by the subsystem or pathway that their identifiers have in BiGG, VMH, KEGG or MetaCyc, so a group may be only a fragment of its pathway.

1. L-Arogenate hydro-lyase, EC 4.2.1.51, 4.2.1.91
   L-Arogenate => CO2 + H2O + L-Phenylalanine  (cytosol)
   Genes: k141_46_40

2. Quinate dehydrogenase  NADP
   NADP+ + Quinate <=> 3-Dehydroquinate + H+ + NADPH  (cytosol)
   Genes: k141_50_111

3. SKDH_1
   3-Dehydroshikimate + H+ + NADH => NAD+ + Shikimate  (cytosol)
   Genes: k141_50_111

4. Anthranilate synthase 2, EC 4.1.3.27
   Chorismate + Ammonium => Anthranilate + H2O + H+ + Pyruvate  (cytosol)

Genes: k141_46_40, k141_50_111